Fatty acid elongation in Corynebacterium urealyticum DSM 7111
Subsystem of 1267754.3 (emmamglass/PATHGENN), a genome-scale metabolic model of Corynebacterium urealyticum DSM 7111. It holds 14 reactions and 11 genes.
The model file names no subsystems; reactions are grouped by the subsystem or pathway that their identifiers have in BiGG, VMH, KEGG or MetaCyc, so a group may be only a fragment of its pathway.
Identifiers like cur:cu1135 are KEGG genes, often of other species, which seem to stand in for this genome's matching genes.

1. Acetyl-Coa C-Acyltransferase, Putative / 3-Ketoacyl-Coa Thiolase, Putative (rxn19980_c), EC 2.3.1.16, 2.3.1.9
   Acetyl-CoA + Butyryl-CoA <=> 3-Oxohexanoyl-CoA + CoA  (cytosol)
   Genes: cur:cu1135 or cur:cu0179 or cur:cu0535

2. 3-Hydroxyacyl-Coa Dehydrogenase (C6:0) (rxn34734_c), EC 1.1.1.211, 1.1.1.35
   NADH + H+ + 3-Oxohexanoyl-CoA <=> NAD + (S)-Hydroxyhexanoyl-CoA  (cytosol)
   Genes: cbw:RR42_s3042 or cur:cu0178

3. Enoyl-Coa Hydratase (C6:0) (rxn34728_c), EC 4.2.1.-, 4.2.1.17, 4.2.1.74
   (S)-Hydroxyhexanoyl-CoA <=> H2O + (2E)-Hexenoyl-CoA  (cytosol)
   Genes: cua:CU7111_0549 or mcht:MCHIJ_42380 or cua:CU7111_1534 or cur:cu1548 or dex:HWD60_13890 or mjd:JDM601_4056 or cur:cu0178

4. (3S)-3-Hydroxyacyl-CoA hydro-lyase (rxn06216_c), EC 4.2.1.-, 4.2.1.134, 4.2.1.17
   (S)-3-Hydroxyacyl-CoA <=> trans-2-Enoyl-CoA + H2O  (cytosol)
   Genes: dex:HWD60_13890

5. 3-Hydroxyacyl-Coa Dehydrogenase (C16:0) (rxn34739_c), EC 1.1.1.211, 1.1.1.35
   3-Oxopalmitoyl-CoA + NADH + H+ <=> NAD + (S)-3-Hydroxyhexadecanoyl-CoA  (cytosol)
   Genes: cbw:RR42_s3042 or cur:cu0178

6. Enoyl-Coa Hydratase (C16:0) (rxn34733_c), EC 4.2.1.17, 4.2.1.74
   (S)-3-Hydroxyhexadecanoyl-CoA <=> H2O + (2E)-Hexadecenoyl-CoA  (cytosol)
   Genes: cua:CU7111_0549 or mcht:MCHIJ_42380 or cua:CU7111_1534 or cur:cu1548 or dex:HWD60_13890 or mjd:JDM601_4056 or cur:cu0178

7. 3-Hydroxyacyl-Coa Dehydrogenase (C8:0) (rxn34735_c), EC 1.1.1.211, 1.1.1.35
   3-Oxooctanoyl-CoA + NADH + H+ <=> NAD + (S)-Hydroxyoctanoyl-CoA  (cytosol)
   Genes: cbw:RR42_s3042 or cur:cu0178

8. Enoyl-Coa Hydratase (C8:0) (rxn34729_c), EC 4.2.1.17, 4.2.1.74
   (S)-Hydroxyoctanoyl-CoA <=> H2O + (2E)-Octenoyl-CoA  (cytosol)
   Genes: cua:CU7111_0549 or mcht:MCHIJ_42380 or cua:CU7111_1534 or cur:cu1548 or dex:HWD60_13890 or mjd:JDM601_4056 or cur:cu0178

9. 3-Hydroxyacyl-Coa Dehydrogenase (C10:0) (rxn34736_c), EC 1.1.1.211, 1.1.1.35
   3-Oxodecanoyl-CoA + NADH + H+ <=> NAD + (S)-Hydroxydecanoyl-CoA  (cytosol)
   Genes: cbw:RR42_s3042

10. Enoyl-Coa Hydratase (C10:0) (rxn34730_c), EC 4.2.1.17, 4.2.1.74
   (S)-Hydroxydecanoyl-CoA <=> H2O + (2E)-Decenoyl-CoA  (cytosol)
   Genes: cua:CU7111_0549 or mcht:MCHIJ_42380 or cua:CU7111_1534 or cur:cu1548 or dex:HWD60_13890 or mjd:JDM601_4056 or cur:cu0178

11. 3-Hydroxyacyl-Coa Dehydrogenase (C12:0) (rxn34737_c), EC 1.1.1.211, 1.1.1.35
   3-Oxododecanoyl-CoA + NADH + H+ <=> NAD + (S)-3-Hydroxydodecanoyl-CoA  (cytosol)
   Genes: cbw:RR42_s3042 or cur:cu0178

12. Enoyl-Coa Hydratase (C12:0) (rxn34731_c), EC 4.2.1.17, 4.2.1.74
   (S)-3-Hydroxydodecanoyl-CoA <=> H2O + (2E)-Dodecenoyl-CoA  (cytosol)
   Genes: cua:CU7111_0549 or mcht:MCHIJ_42380 or cua:CU7111_1534 or cur:cu1548 or dex:HWD60_13890 or mjd:JDM601_4056 or cur:cu0178

13. 3-Hydroxyacyl-Coa Dehydrogenase (C14:0) (rxn34738_c), EC 1.1.1.211, 1.1.1.35
   3-Oxotetradecanoyl-CoA + NADH + H+ <=> NAD + (S)-3-Hydroxytetradecanoyl-CoA  (cytosol)
   Genes: cbw:RR42_s3042 or cur:cu0178

14. Enoyl-Coa Hydratase (C14:0) (rxn34732_c), EC 4.2.1.17, 4.2.1.74
   (S)-3-Hydroxytetradecanoyl-CoA <=> H2O + (2E)-Tetradecenoyl-CoA  (cytosol)
   Genes: cua:CU7111_0549 or mcht:MCHIJ_42380 or cua:CU7111_1534 or cur:cu1548 or dex:HWD60_13890 or mjd:JDM601_4056 or cur:cu0178